A KEGG organism pathway
Organism: Agrobacterium tumefaciens Ach5 (Prokaryotes > Bacteria > Alphaproteobacteria > Agrobacterium)
Genes are placed on KEGG's reference pathway by orthology. The organism may not use every step.

Reaction sequence 1:
1. Acetyl-CoA + Oxaloacetate <=> Citrate. Citrate + CoA <=> Acetyl-CoA + H2O + Oxaloacetate (R00351, EC 2.3.3.1). Catalysed by citrate synthase: cisY (Ach5_12880).
2. Citrate <=> cis-Aconitate. Citrate <=> cis-Aconitate + H2O (R01325, EC 4.2.1.3). Catalysed by aconitate hydratase 2 / 2-methylisocitrate dehydratase: acnB (Ach5_40300); aconitate hydratase A / 2-methylisocitrate dehydratase: acnA (Ach5_25710).
3. cis-Aconitate <=> Isocitrate. Isocitrate <=> cis-Aconitate + H2O (R01900, EC 4.2.1.3). Catalysed by aconitate hydratase 2 / 2-methylisocitrate dehydratase: acnB; aconitate hydratase A / 2-methylisocitrate dehydratase: acnA.
4. Isocitrate => Glyoxylate. Isocitrate <=> Succinate + Glyoxylate (R00479, EC 4.1.3.1). Catalysed by isocitrate/methylisocitrate lyase: aceA (Ach5_05320).
5. Acetyl-CoA + Glyoxylate <=> (S)-Malate. (S)-Malate + CoA <=> Acetyl-CoA + H2O + Glyoxylate (R00472, EC 2.3.3.9). Catalysed by malate synthase: glcB (Ach5_00470).
6. (S)-Malate <=> Oxaloacetate. (S)-Malate + NAD+ <=> Oxaloacetate + NADH + H+ (R00342, EC 1.1.1.37). Catalysed by malate dehydrogenase: mdh (Ach5_25240).

Reaction sequence 2:
1. Propanoyl-CoA => (S)-Methylmalonyl-CoA. ATP + Propanoyl-CoA + HCO3- <=> ADP + Orthophosphate + (S)-Methylmalonyl-CoA (R01859, EC 6.4.1.3). Catalysed by propionyl-CoA carboxylase alpha subunit: pccA (Ach5_34290); propionyl-CoA carboxylase beta subunit: pccB (Ach5_34330); acetyl-CoA/propionyl-CoA/long-chain acyl-CoA carboxylase, biotin carboxylase, biotin carboxyl carrier protein: Ach5_36930.
2. (S)-Methylmalonyl-CoA => (R)-Methylmalonyl-CoA. (R)-Methylmalonyl-CoA <=> (S)-Methylmalonyl-CoA (R02765, EC 5.1.99.1). Catalysed by methylmalonyl-CoA/ethylmalonyl-CoA epimerase: gloA (Ach5_34270).
3. (R)-Methylmalonyl-CoA <=> Succinyl-CoA (R00833, EC 5.4.99.2). Catalysed by methylmalonyl-CoA mutase: mutA (Ach5_34280).

Further reactions:
  Acetyl-CoA => Acetoacetyl-CoA. 2 Acetyl-CoA <=> CoA + Acetoacetyl-CoA (R00238, EC 2.3.1.9). Catalysed by acetyl-CoA C-acetyltransferase: Ach5_04290, phbA (Ach5_26520), acaB (Ach5_27820), atoB (Ach5_33340), Ach5_48330.
  Acetoacetyl-CoA => (R)-3-Hydroxybutanoyl-CoA. (R)-3-Hydroxybutanoyl-CoA + NADP+ <=> Acetoacetyl-CoA + NADPH + H+ (R01977, EC 1.1.1.36). Catalysed by acetoacetyl-CoA reductase: phbB (Ach5_26530).
  (2S)-Ethylmalonyl-CoA <=> (2R)-Ethylmalonyl-CoA (R09979, EC 5.1.99.1). Catalysed by methylmalonyl-CoA/ethylmalonyl-CoA epimerase: gloA.
  2-Phosphoglycolate => Glycolate. 2-Phosphoglycolate + H2O <=> Glycolate + Orthophosphate (R01334, EC 3.1.3.18). Catalysed by phosphoglycolate phosphatase: Ach5_06190, Ach5_13380, gph (Ach5_15460), gph (Ach5_52900).
  Glycolate + Oxygen <=> Glyoxylate + Hydrogen peroxide (R00475, EC 1.1.3.15). Catalysed by glycolate dehydrogenase FAD-linked subunit: glcD (Ach5_05850); glycolate dehydrogenase FAD-binding subunit: glcE (Ach5_05870); glycolate dehydrogenase iron-sulfur subunit: glcF (Ach5_05880).
  Hydrogen peroxide => Oxygen. 2 Hydrogen peroxide <=> Oxygen + 2 H2O (R00009, EC 1.11.1.6). Catalysed by catalase: catE (Ach5_44480).
  Glycine => L-Serine. 5,10-Methylenetetrahydrofolate + Glycine + H2O <=> Tetrahydrofolate + L-Serine (R00945, EC 2.1.2.1). Catalysed by glycine hydroxymethyltransferase: Ach5_10800, Ach5_40930.
  Hydroxypyruvate => D-Glycerate. D-Glycerate + NAD+ <=> Hydroxypyruvate + NADH + H+ (R01388, EC 1.1.1.26, 1.1.1.81). Catalysed by glyoxylate reductase: Ach5_00670; glyoxylate/hydroxypyruvate reductase: Ach5_32600, Ach5_38280.
  Hydroxypyruvate => D-Glycerate. D-Glycerate + NADP+ <=> Hydroxypyruvate + NADPH + H+ (R01392, EC 1.1.1.79, 1.1.1.81). Catalysed by glyoxylate/hydroxypyruvate reductase: Ach5_32600, Ach5_38280.
  Glycine => Ammonia. Glycine + Tetrahydrofolate + NAD+ <=> 5,10-Methylenetetrahydrofolate + Ammonia + CO2 + NADH + H+ (R01221, EC 1.4.1.27). Catalysed by glycine cleavage system P protein (glycine dehydrogenase): gcvP (Ach5_13280); dihydrolipoyl dehydrogenase: lpdA (Ach5_13000), lpdA (Ach5_25170); glycine cleavage system T protein (aminomethyltransferase): gcvT (Ach5_13300); glycine cleavage system H protein: gcvH (Ach5_13290).
  Oxalate => Formate. Oxalate <=> Formate + CO2 (R00522, EC 4.1.1.2). Catalysed by oxalate decarboxylase: oxdD (Ach5_39720).
  Formate <=> CO2. Formate + NAD+ <=> H+ + CO2 + NADH (R00519, EC 1.17.1.9). Catalysed by formate dehydrogenase major subunit: fdhF (Ach5_44310); formate dehydrogenase iron-sulfur subunit: nuoF (Ach5_44300); formate dehydrogenase subunit delta: fdsD (Ach5_44320); formate dehydrogenase subunit gamma: nuoE (Ach5_44290).
  Glycolate <=> Glyoxylate. Glycolate + NADP+ <=> Glyoxylate + NADPH + H+ (R00465, EC 1.1.1.79). Catalysed by glyoxylate/hydroxypyruvate reductase: Ach5_32600, Ach5_38280.
  Glycolate => Glyoxylate. Glycolate + Acceptor <=> Glyoxylate + Reduced acceptor (R00476, EC 1.1.99.14). Catalysed by glycolate dehydrogenase FAD-linked subunit: glcD; glycolate dehydrogenase FAD-binding subunit: glcE; glycolate dehydrogenase iron-sulfur subunit: glcF.
  Glycolate <=> Glyoxylate. Glycolate + NAD+ <=> Glyoxylate + NADH + H+ (R00717, EC 1.1.1.26). Catalysed by glyoxylate reductase: Ach5_00670.
  L-Glutamate => L-Glutamine. ATP + L-Glutamate + Ammonia <=> ADP + Orthophosphate + L-Glutamine (R00253, EC 6.3.1.2). Catalysed by glutamine synthetase: glnA (Ach5_01770), glnA (Ach5_05270), glnA (Ach5_16970), glnA (Ach5_20250), glnA (Ach5_22830), glnA (Ach5_36150).
  D-Glycerate <=> 2-Hydroxy-3-oxopropanoate. D-Glycerate + NAD+ <=> 2-Hydroxy-3-oxopropanoate + NADH + H+ (R01745, EC 1.1.1.60). Catalysed by 2-hydroxy-3-oxopropionate reductase: Ach5_26210, mmsB (Ach5_30140).
  D-Glycerate <=> 2-Hydroxy-3-oxopropanoate. D-Glycerate + NADP+ <=> 2-Hydroxy-3-oxopropanoate + NADPH + H+ (R01747, EC 1.1.1.60). Catalysed by 2-hydroxy-3-oxopropionate reductase: Ach5_26210, mmsB.
  D-Glycerate => 2-Phospho-D-glycerate. D-Glycerate + ATP <=> 2-Phospho-D-glycerate + ADP (R08572, EC 2.7.1.165). Catalysed by glycerate 2-kinase: Ach5_49450; glycerate 2-kinase: ttuD (Ach5_30780).
  Acetate => Acetyl-CoA. ATP + Acetate + CoA <=> AMP + Diphosphate + Acetyl-CoA (R00235, EC 6.2.1.1). Catalysed by acetyl-CoA synthetase: acs (Ach5_26290), Ach5_48360.
  4-Hydroxy-2-oxoglutarate <=> Pyruvate + Glyoxylate (R00470, EC 4.1.3.42). Catalysed by 2-dehydro-3-deoxyphosphogluconate aldolase / (4S)-4-hydroxy-2-oxoglutarate aldolase: kdgA (Ach5_41900).
  N-Formylderivatives => Formate. N-Formyl-L-glutamate + H2O <=> Formate + L-Glutamate (R00525, EC 3.5.1.68). Catalysed by N-formylglutamate deformylase: Ach5_37100.
  N-Formylderivatives => Formate. 10-Formyltetrahydrofolate + H2O <=> Formate + Tetrahydrofolate (R00944, EC 3.5.1.10). Catalysed by formyltetrahydrofolate deformylase: Ach5_23320, Ach5_36140, purU (Ach5_40940).
  meso-Tartaric acid <=> 2-Hydroxy-3-oxosuccinate. meso-Tartaric acid + NAD+ <=> 2-Hydroxy-3-oxosuccinate + NADH + H+ (R02545, EC 1.1.1.93). Catalysed by tartrate dehydrogenase/decarboxylase / D-malate dehydrogenase: Ach5_32640.
  (R,R)-Tartaric acid <=> 2-Hydroxy-3-oxosuccinate. (R,R)-Tartaric acid + NAD+ <=> 2-Hydroxy-3-oxosuccinate + NADH + H+ (R06180, EC 1.1.1.93). Catalysed by tartrate dehydrogenase/decarboxylase / D-malate dehydrogenase: Ach5_32640.

Compounds on the reference map, across all species:
Oxygen; CO2; Ammonia; Pyruvate; Acetyl-CoA; L-Glutamate; 2-Oxoglutarate; Hydrogen peroxide; Acetate; Oxaloacetate; Glycine; Succinate; Glyoxylate; L-Aspartate; Formate; L-Glutamine; L-Serine; Succinyl-CoA; Propanoyl-CoA; Glycerone phosphate; Butanoyl-CoA; (S)-Malate; Citrate; Glycolate; Hydroxypyruvate; 3-Phospho-D-glycerate; Oxalate; D-Glycerate; Glycolaldehyde; Isocitrate; Oxalyl-CoA; Acetoacetyl-CoA; cis-Aconitate; meso-Tartaric acid; 2-Phospho-D-glycerate; (S)-Methylmalonyl-CoA; Formyl-CoA; Crotonoyl-CoA; Pentanoyl-CoA; (R,R)-Tartaric acid; Dihydroxyfumarate; 2-Phosphoglycolate; 4-Hydroxy-2-oxoglutarate; 2-Hydroxy-3-oxopropanoate; D-Ribulose 1,5-bisphosphate; (R)-Methylmalonyl-CoA; Ethylene glycol; Mesaconate; 3-Ethylmalate; 3-Oxalomalate; 3-Propylmalate; Formyl phosphate; 2-Hydroxy-3-oxoadipate; 2-Hydroxy-3-oxosuccinate; trans-2,3-Epoxysuccinate; (R)-3-Hydroxybutanoyl-CoA; L-threo-3-Methylaspartate; L-Malyl-CoA; Iminoaspartate; L-erythro-3-Methylmalyl-CoA; 2-Methylfumaryl-CoA; N-Formylderivatives; (2S)-Ethylmalonyl-CoA; (2S)-Methylsuccinyl-CoA; D-erythro-3-Hydroxyaspartate; (2R)-Ethylmalonyl-CoA; D-Ribulose 1-phosphate

The pathway described above: Glyoxylate and dicarboxylate metabolism - Agrobacterium tumefaciens Ach5
KEGG pathway atf00630
Class: Metabolism > Carbohydrate metabolism

Modules complete in this genome:
  Glyoxylate cycle (M00012)
  Propanoyl-CoA metabolism, propanoyl-CoA => succinyl-CoA (M00741)
  Glycine cleavage system (M00621)

Related pathways:
  Glycolysis / Gluconeogenesis; Citrate cycle (TCA cycle); Pentose phosphate pathway; Ascorbate and aldarate metabolism; Fatty acid degradation; Purine metabolism; Alanine, aspartate and glutamate metabolism; Glycine, serine and threonine metabolism; Cysteine and methionine metabolism; Pyruvate metabolism; Carbon fixation by Calvin cycle; Vitamin B6 metabolism; Nitrogen metabolism
